A KEGG organism pathway
Organism: Sulfolobus acidocaldarius SUSAZ (Prokaryotes > Archaea > Thermoproteota > Sulfolobus)
Derived from the reference map by orthology, which does not show that the pathway is active here.

## Reactions
  Sulfate => Adenylyl sulfate. ATP + Sulfate <=> Diphosphate + Adenylyl sulfate (R00529, EC 2.7.7.4). Catalysed by sulfate adenylyltransferase: SUSAZ_10120.
  3'-Phosphoadenylyl sulfate => Sulfite. Thioredoxin + 3'-Phosphoadenylyl sulfate <=> Thioredoxin disulfide + Sulfite + Adenosine 3',5'-bisphosphate (R02021, EC 1.8.4.8). Catalysed by phosphoadenosine phosphosulfate reductase: SUSAZ_10115.
  Links Hydrogen sulfide and Sulfur. Hydrogen sulfide + NAD+ <=> Sulfur + NADH + H+ (R10419, EC 1.8.1.18). Catalysed by CoA-dependent NAD(P)H sulfur oxidoreductase: SUSAZ_00750.
  Links Hydrogen sulfide and Sulfur. Hydrogen sulfide + NADP+ <=> Sulfur + NADPH + H+ (R10438, EC 1.8.1.18). Catalysed by CoA-dependent NAD(P)H sulfur oxidoreductase: SUSAZ_00750.

## Other genes on the map
  SUSAZ_09175: TQO small subunit DoxD [K16937; EC 1.8.5.2]

This pathway is Sulfur cycle - Sulfolobus acidocaldarius SUSAZ.
KEGG pathway sacs01320
Class: Pathway map

## Modules complete in this genome
  Sulfur reduction, sulfur => sulfide (M00986)
